One subsystem of 1496.5994.PATRIC.KEGGprot.bhi (csbl/cdifficile_diet_interactions), a genome-scale metabolic model of an organism or community that the file does not name: 3 reactions and 5 genes.
The model file names no subsystems; reactions are grouped by the subsystem or pathway that their identifiers have in BiGG, VMH, KEGG or MetaCyc, so a group may be only a fragment of its pathway.
Gene identifiers with a prefix, such as cdf:CD630_15340, appear to be sequence matches in KEGG and can belong to other species.

reaction | equation | compartment | EC | gene rule | PMID
(5-L-Glutamyl)-Peptide:Taurine 5-Glutamyltransferase | Taurine + (5-L-Glutamyl)-peptide ⇌ 5-Glutamyl-taurine + Peptide | cytosol | 2.3.2.2 | cdf:CD630_15340 | -
Acetate Kinase (Ec:2.7.2.1) | ATP + Acetate ⇌ Acetylphosphate + ADP | cytosol | 2.7.2.1, 2.7.2.15 | cdf:CD630_11750 | -
Acetyl-Coa:Phosphate Acetyltransferase | Phosphate + Acetyl-CoA ⇌ CoA + Acetylphosphate | cytosol | 2.3.1.8 | rtg:NCTC13098_06494 or pdc:CDIF630_02124 or cdc:CD196_2524 | -

Subsystem: Taurine and hypotaurine metabolism